L-glutamate degradation IV in an organism or community that the file does not name
Subsystem of 376_genome (pavan-kumar-s/community_modelling), a genome-scale metabolic model of an organism or community that the file does not name. It holds 3 reactions and 3 genes.

reaction | equation | compartment | EC | gene rule | PMID
rxn00194_c0: L-glutamate 1-carboxy-lyase (4-aminobutanoate-forming) | H+ + L-Glutamate -> CO2 + GABA | cytosol | 4.1.1.15 | NODE_9_18737_17472 | -
rxn00346_c0: L-aspartate 1-carboxy-lyase (beta-alanine-forming) | H+ + L-Aspartate -> CO2 + beta-Alanine | cytosol | 4.1.1.15 | NODE_2_847970_847623 or NODE_9_18737_17472 | -
rxn01231_c0: 3-Sulfo-L-alanine carboxy-lyase (taurine-forming) | H+ + L-Cysteate -> CO2 + Taurine | cytosol | 4.1.1.29 | NODE_6_334927_335979 or NODE_9_18737_17472 | -

Genes: NODE_9_18737_17472, NODE_2_847970_847623, NODE_6_334927_335979